# Ascorbate and aldarate metabolism - Pseudomonas protegens Cab57
KEGG pathway ppro00053
Organism: Pseudomonas protegens Cab57 (Prokaryotes > Bacteria > other Gammaproteobacteria > Pseudomonas)
Genes are placed on KEGG's reference pathway by orthology. The organism may not use every step.
Class: Metabolism > Carbohydrate metabolism

UDP-GlcA/GalA biosynthesis, UDP-Glc => UDP-GlcA => UDP-GalA (module M00999, complete in this genome):
1) UDP-glucose => UDP-glucuronate. UDP-glucose + H2O + 2 NAD+ <=> UDP-glucuronate + 2 NADH + 2 H+ (R00286, EC 1.1.1.22). Catalysed by UDPglucose 6-dehydrogenase: PPC_3078, PPC_3106.
2) UDP-glucuronate <=> UDP-D-galacturonate (R01385, EC 5.1.3.6). Catalysed by UDP-glucuronate 4-epimerase: PPC_3107.

Further reactions:
* D-Glucuronolactone <=> D-Glucarate. D-Glucuronolactone + NAD+ + 2 H2O <=> D-Glucarate + NADH + H+ (R02957, EC 1.2.1.3). Catalysed by aldehyde dehydrogenase (NAD+): PPC_0846, xylC (PPC_3618), PPC_3788.
* 2,5-Dioxopentanoate <=> 2-Oxoglutarate. 2,5-Dioxopentanoate + NADP+ + H2O <=> 2-Oxoglutarate + NADPH + H+ (R00264, EC 1.2.1.3). Catalysed by aldehyde dehydrogenase (NAD+): PPC_0846, xylC, PPC_3788.
* L-Lyxonate => 2-Dehydro-3-deoxy-L-arabinonate. L-Lyxonate <=> 2-Dehydro-3-deoxy-L-arabinonate + H2O (R12761, EC 4.2.1.176). Catalysed by L-lyxonate dehydratase: PPC_1579.
* D-Galacturonate => D-Galactaro-1,5-lactone. D-Galacturonate + NAD+ <=> D-Galactaro-1,5-lactone + NADH + H+ (R10841, EC 1.1.1.203). Catalysed by uronate dehydrogenase: PPC_4689.

Modules complete in this genome:
* UDP-GlcA/GalA biosynthesis, UDP-Glc => UDP-GlcA => UDP-GalA (M00999)
